One subsystem of SRR9275152.asm1 (Gibbons-Lab/2021_microbiome_course_data), a genome-scale metabolic model of an organism or community that the file does not name: 108 reactions and 4 genes.
The model file names no subsystems; reactions are grouped by the subsystem or pathway that their identifiers have in BiGG, VMH, KEGG or MetaCyc, so a group may be only a fragment of its pathway.

1. 3AMP transport via diffusion (extracellular to periplasm)
   3 AMP [extracellular space] ⇌ 3 AMP [periplasm]

2. 3CMP transport via diffusion (extracellular to periplasm)
   3 CMP [extracellular space] ⇌ 3 CMP [periplasm]

3. LalaDgluMdap (tripeptide) transport via diffusion (extracellular to periplasm)
   L-alanine-D-glutamate-meso-2,6-diaminoheptanedioate [extracellular space] ⇌ L-alanine-D-glutamate-meso-2,6-diaminoheptanedioate [periplasm]

4. N-Acetyl-D-glucosamine transport via diffusion (extracellular to periplasm)
   N-Acetyl-D-glucosamine [extracellular space] ⇌ N-Acetyl-D-glucosamine [periplasm]

5. Acetate transport via diffusion (extracellular to periplasm)
   Acetate [extracellular space] ⇌ Acetate [periplasm]
   Genes: k141_31_8

6. Adenine transport via diffusion (extracellular to periplasm)
   Adenine [extracellular space] ⇌ Adenine [periplasm]

7. AEP transport via diffusion extracellular to periplasm
   2-Aminoethylphosphonate [extracellular space] ⇌ 2-Aminoethylphosphonate [periplasm]

8. D-alanyl-D-alanine (DalaDala) transport via diffusion (extracellular to periplasm)
   D-Alanyl-D-alanine [extracellular space] ⇌ D-Alanyl-D-alanine [periplasm]

9. L-alanine transport via diffusion (extracellular to periplasm)
   L-Alanine [extracellular space] ⇌ L-Alanine [periplasm]

10. GlcNAc-anhMurNAc transport via diffusion (extracellular to periplasm)
   N-Acetyl-D-glucosamine(anhydrous)N-Acetylmuramic acid [extracellular space] ⇌ N-Acetyl-D-glucosamine(anhydrous)N-Acetylmuramic acid [periplasm]

11. L-arginine transport via diffusion (extracellular to periplasm)
   L-Arginine [extracellular space] ⇌ L-Arginine [periplasm]

12. L-asparagine transport via diffusion (extracellular to periplasm)
   L-Asparagine [extracellular space] ⇌ L-Asparagine [periplasm]

13. Arsenite transport via diffusion (extracellular to periplasm)
   Arsenite [extracellular space] ⇌ Arsenite [periplasm]

14. Butyrate transport via diffusion (extracellular to periplasm)
   Butyrate (n-C4:0) [extracellular space] ⇌ Butyrate (n-C4:0) [periplasm]
   Genes: k141_31_8

15. Calcium (Ca+2) transport via diffusion (extracellular to periplasm), EC 3.6.3.8
   Calcium [extracellular space] ⇌ Calcium [periplasm]
   Genes: k141_31_8

16. Cadmium (Cd+2) transport via diffusion (extracellular to periplasm)
   Cadmium [extracellular space] ⇌ Cadmium [periplasm]
   Genes: k141_31_8

17. Choline transport via diffusion (extracellular to periplasm)
   Choline [extracellular space] ⇌ Choline [periplasm]

18. Cellobiose transport transport via diffusion extracellular to periplasm
   Cellobiose [extracellular space] ⇌ Cellobiose [periplasm]

19. Chloride (Cl-1) transport via diffusion (extracellular to periplasm)
   Chloride [extracellular space] ⇌ Chloride [periplasm]
   Genes: k141_31_8

20. Chloramphenicol transport via diffusion (extracellular to periplasm)
   Chloramphenicol [extracellular space] ⇌ Chloramphenicol [periplasm]

21. CO2 transport via diffusion (extracellular to periplasm)
   CO2 [extracellular space] ⇌ CO2 [periplasm]
   Genes: k141_31_8 (can also be spontaneous)

22. Cobalt (Co+2) transport via diffusion (extracellular to periplasm)
   Co2+ [extracellular space] ⇌ Co2+ [periplasm]
   Genes: k141_31_8

23. L-carnitine transport via diffusion (extracellular to periplasm)
   L-Carnitine [extracellular space] ⇌ L-Carnitine [periplasm]

24. Copper (Cu+2) transport via diffusion (extracellular to periplasm)
   Copper [extracellular space] ⇌ Copper [periplasm]
   Genes: k141_31_8

25. 1,5-Diaminopentane transport via diffusion (extracellular to periplasm)
   1,5-Diaminopentane [extracellular space] ⇌ 1,5-Diaminopentane [periplasm]

26. Decanoate transport via diffusion (extracellular to periplasm)
   Decanoate (n-C10:0) [extracellular space] ⇌ Decanoate (n-C10:0) [periplasm]

27. Deoxyguanosine transport via diffusion (extracellular to periplasm)
   Deoxyguanosine [extracellular space] ⇌ Deoxyguanosine [periplasm]

28. Deoxyinosine transport via diffusion (extracellular to periplasm)
   Deoxyinosine [extracellular space] ⇌ Deoxyinosine [periplasm]

29. Doxorubicin transport via diffusion (extracellular to periplasm)
   Doxorubicin [extracellular space] ⇌ Doxorubicin [periplasm]

30. Deoxyribose transport via diffusion extracellular to periplasm
   Deoxyribose [extracellular space] ⇌ Deoxyribose [periplasm]

31. D-lactate transport via diffusion (extracellular to periplasm)
   D-Lactate [extracellular space] ⇌ D-Lactate [periplasm]

32. Ethanolamine transport via diffusion (extracellular)
   Ethanolamine [extracellular space] ⇌ Ethanolamine [periplasm]

33. Ethanol transport via diffusion (extracellular to periplasm)
   Ethanol [extracellular space] ⇌ Ethanol [periplasm]
   Genes: k141_31_8

34. Iron (II) transport via diffusion (extracellular to periplasm)
   Fe2+ [extracellular space] ⇌ Fe2+ [periplasm]
   Genes: k141_152_13 or k141_31_8

35. Iron (III) transport via diffusion (extracellular to periplasm)
   Iron (Fe3+) [extracellular space] ⇌ Iron (Fe3+) [periplasm]
   Genes: k141_31_8

36. Formate transport via diffusion (extracellular to periplasm)
   Formate [extracellular space] ⇌ Formate [periplasm]
   Genes: k141_31_8

37. D-fructose transport via diffusion (extracellular to periplasm)
   D-Fructose [extracellular space] ⇌ D-Fructose [periplasm]

38. L-fucose transport via diffusion (extracellular to periplasm)
   L-Fucose [extracellular space] ⇌ L-Fucose [periplasm]

39. Fusidic acid transport via diffusion (extracellular to periplasm)
   Fusidic acid [extracellular space] ⇌ Fusidic acid [periplasm]

40. Glycerophoglycerol transport via diffusion (extracellular to periplasm)
   Glycerophosphoglycerol [extracellular space] ⇌ Glycerophosphoglycerol [periplasm]

41. Beta D-galactose transport via diffusion (extracellular to periplasm)
   Beta D-Galactose [extracellular space] ⇌ Beta D-Galactose [periplasm]

42. D-galactarte transport via diffusion (extracellular to periplasm)
   D-Galactarate [extracellular space] ⇌ D-Galactarate [periplasm]

43. D-galactose transport via diffusion (extracellular to periplasm)
   D-Galactose [extracellular space] ⇌ D-Galactose [periplasm]

44. D-glucuronat transport via diffusion (extracellular to periplasm)
   D-Glucuronate [extracellular space] ⇌ D-Glucuronate [periplasm]
   Genes: k141_31_8

45. L-glutamine transport via diffusion (extracellular to periplasm)
   L-Glutamine [extracellular space] ⇌ L-Glutamine [periplasm]

46. Glycine betaine transport via diffusion (extracellular to periplasm)
   Glycine betaine [extracellular space] ⇌ Glycine betaine [periplasm]

47. Glycolate transport via diffusion (extracellular to periplasm)
   Glycolate [extracellular space] ⇌ Glycolate [periplasm]

48. Glycerol transport via diffusion (extracellular to periplasm)
   Glycerol [extracellular space] ⇌ Glycerol [periplasm]
   Genes: k141_31_8

49. Glycine transport via diffusion (extracellular to periplasm)
   Glycine [extracellular space] ⇌ Glycine [periplasm]

50. Guanosine transport via diffusion (extracellular to periplasm)
   Guanosine [extracellular space] ⇌ Guanosine [periplasm]

51. H2O transport via diffusion (extracellular to periplasm)
   H2O [extracellular space] ⇌ H2O [periplasm]
   Genes: k141_31_8 (can also be spontaneous)

52. Hydrogen transport via diffusion (extracellular to periplasm)
   Hydrogen [extracellular space] ⇌ Hydrogen [periplasm]
   Genes: k141_31_8

53. L-histidine transport via diffusion (extracellular to periplasm)
   L-Histidine [extracellular space] ⇌ L-Histidine [periplasm]

54. Hexanoate transport via diffusion (extracellular to periplasm)
   Hexanoate (n-C6:0) [extracellular space] ⇌ Hexanoate (n-C6:0) [periplasm]

55. Hypoxanthine transport via diffusion (extracellular to periplasm)
   Hypoxanthine [extracellular space] ⇌ Hypoxanthine [periplasm]
   Genes: k141_31_8

56. Proton transport via diffusion (extracellular to periplasm)
   H+ [extracellular space] ⇌ H+ [periplasm]
   Genes: k141_31_8

57. L-isoleucine transport via diffusion (extracellular to periplasm)
   L-Isoleucine [extracellular space] ⇌ L-Isoleucine [periplasm]
   Genes: k141_31_8

58. Indole transport via diffusion (extracellular to periplasm)
   Indole [extracellular space] ⇌ Indole [periplasm]

59. Potassium transport via diffusion (extracellular to periplasm)
   Potassium [extracellular space] ⇌ Potassium [periplasm]
   Genes: k141_31_8

60. L-alanyl-L-glutamate transport via diffusion (extracellular to periplasm)
   L-alanine-L-glutamate [extracellular space] ⇌ L-alanine-L-glutamate [periplasm]

61. Lactose transport via diffusion (extracellular to periplasm)
   Lactose [extracellular space] ⇌ Lactose [periplasm]

62. L-leucine transport via diffusion (extracellular to periplasm)
   L-Leucine [extracellular space] ⇌ L-Leucine [periplasm]
   Genes: k141_31_8

63. L-lysine transport via diffusion (extracellular to periplasm)
   L-Lysine [extracellular space] ⇌ L-Lysine [periplasm]
   Genes: k141_31_8

64. L-Lyxose transport via diffusion (extracellular to periplasm)
   L-Lyxose [extracellular space] ⇌ L-Lyxose [periplasm]

65. L-lactate transport via diffusion (extracellular to periplasm)
   L-Lactate [extracellular space] ⇌ L-Lactate [periplasm]

66. D-mannose transport via diffusion (extracellular to periplasm)
   D-Mannose [extracellular space] ⇌ D-Mannose [periplasm]

67. Methanol transport via diffusion (extracellular to periplasm)
   Methanol [extracellular space] ⇌ Methanol [periplasm]
   Genes: k141_31_8 (can also be spontaneous)

68. L-methionine transport via diffusion (extracellular to periplasm)
   L-Methionine [extracellular space] ⇌ L-Methionine [periplasm]

69. Magnesium (Mg+2) transport via diffusion (extracellular to periplasm)
   Magnesium [extracellular space] ⇌ Magnesium [periplasm]
   Genes: k141_31_8 or k141_69_111

70. Manganese (Mn+2) transport via diffusion (extracellular to periplasm)
   Manganese [extracellular space] ⇌ Manganese [periplasm]
   Genes: k141_31_8

71. Molybdate transport via diffusion (extracellular to periplasm)
   Molybdate [extracellular space] ⇌ Molybdate [periplasm]
   Genes: k141_31_8

72. Methanesulfonate transport via diffusion (extracellular to periplasm)
   Methanesulfonate [extracellular space] ⇌ Methanesulfonate [periplasm]
   Genes: k141_31_8

73. Sodium transport via diffusion (extracellular to periplasm)
   Sodium [extracellular space] ⇌ Sodium [periplasm]
   Genes: k141_31_8

74. Ammonia transport via diffusion (extracellular to periplasm)
   Ammonium [extracellular space] ⇌ Ammonium [periplasm]
   Genes: k141_31_8 (can also be spontaneous)

75. Nickel transport via diffusion (extracellular to periplasm)
   Nickel [extracellular space] ⇌ Nickel [periplasm]
   Genes: k141_31_8

76. Nitrite transport via diffusion (extracellular to periplasm)
   Nitrite [extracellular space] ⇌ Nitrite [periplasm]
   Genes: k141_31_8

77. Nitrate transport via diffusion (extracellular to periplasm)
   Nitrate [extracellular space] ⇌ Nitrate [periplasm]
   Genes: k141_31_8

78. Oxygen transport via diffusion (extracellular to periplasm)
   O2 [extracellular space] ⇌ O2 [periplasm]
   Genes: none (spontaneous)

79. Octanoate transport via diffusion (extracellular to periplasm)
   Octanoate (n-C8:0) [extracellular space] ⇌ Octanoate (n-C8:0) [periplasm]

80. Ornithine transport via diffusion (extracellular to periplasm)
   Ornithine [extracellular space] ⇌ Ornithine [periplasm]

81. Phenethylamine transport via diffusion (extracellular to periplasm)
   Phenethylamine [extracellular space] ⇌ Phenethylamine [periplasm]

82. Phosphate transport via diffusion (extracellular to periplasm)
   Phosphate [extracellular space] ⇌ Phosphate [periplasm]
   Genes: k141_31_8

83. Propionate transport via diffusion
   Propionate (n-C3:0) [extracellular space] ⇌ Propionate (n-C3:0) [periplasm]
   Genes: k141_31_8

84. L-Prolinylglycine transport via diffusion (extracellular to periplasm)
   L-Prolinylglycine [extracellular space] ⇌ L-Prolinylglycine [periplasm]

85. L-proline transport via diffusion (extracellular to periplasm)
   L-Proline [extracellular space] ⇌ L-Proline [periplasm]

86. Putrescine transport via diffusion (extracellular to periplasm)
   Putrescine [extracellular space] ⇌ Putrescine [periplasm]

87. Pyruvate transport via diffusion (extracellular to periplasm)
   Pyruvate [extracellular space] ⇌ Pyruvate [periplasm]
   Genes: k141_31_8

88. Ribose transport via diffusion (extracellular to periplasm)
   D-Ribose [extracellular space] ⇌ D-Ribose [periplasm]

89. L-rhamnose transport via diffusion (extracellular to periplasm)
   L-Rhamnose [extracellular space] ⇌ L-Rhamnose [periplasm]

90. Selenate transport via diffusion (extracellular to periplasm)
   Selenate [extracellular space] ⇌ Selenate [periplasm]

91. Selenite transport via diffusion (extracellular to periplasm)
   Selenite [extracellular space] ⇌ Selenite [periplasm]

92. Sulfite transport via diffusion (extracellular to periplasm)
   Sulfite [extracellular space] ⇌ Sulfite [periplasm]
   Genes: k141_31_8

93. Sulfate transport via diffusion (extracellular to periplasm)
   Sulfate [extracellular space] ⇌ Sulfate [periplasm]
   Genes: k141_114_35 or k141_31_8

94. Spermidine transport via diffusion (extracellular to periplasm)
   Spermidine [extracellular space] ⇌ Spermidine [periplasm]

95. Sucrose transport transport via diffusion (extracellular to periplasm)
   Sucrose [extracellular space] ⇌ Sucrose [periplasm]

96. Taurine transport via diffusion (extracellular to periplasm)
   Taurine [extracellular space] ⇌ Taurine [periplasm]
   Genes: k141_31_8

97. Thymidine transport via diffusion (extracellular to periplasm)
   Thymidine [extracellular space] ⇌ Thymidine [periplasm]

98. L-threonine transport via diffusion (extracellular to periplasm)
   L-Threonine [extracellular space] ⇌ L-Threonine [periplasm]

99. Trehalose transport via diffusion (extracellular to periplasm)
   Trehalose [extracellular space] ⇌ Trehalose [periplasm]

100. Thiosulfate transport via diffusion (extracellular to periplasm)
   Thiosulfate [extracellular space] ⇌ Thiosulfate [periplasm]
   Genes: k141_31_8

101. Tetracycline transport via diffusion (extracellular to periplasm)
   Tetracycline [extracellular space] ⇌ Tetracycline [periplasm]

102. Uric acid transport
   Urate [extracellular space] ⇌ Urate [periplasm]

103. Uracil transport via diffusion (extracellular to periplasm)
   Uracil [extracellular space] ⇌ Uracil [periplasm]

104. L-valine transport via diffusion (extracellular to periplasm)
   L-Valine [extracellular space] ⇌ L-Valine [periplasm]
   Genes: k141_31_8

105. Xanthine transport via diffusion (extracellular to periplasm)
   Xanthine [extracellular space] ⇌ Xanthine [periplasm]

106. Xanthosine transport via diffusion (extracellular to periplasm)
   Xanthosine [extracellular space] ⇌ Xanthosine [periplasm]

107. D-xylose transport via diffusion (extracellular to periplasm)
   D-Xylose [extracellular space] ⇌ D-Xylose [periplasm]

108. Zinc (Zn+2) transport via diffusion (extracellular to periplasm)
   Zinc [extracellular space] ⇌ Zinc [periplasm]
   Genes: k141_31_8

Genes: k141_31_8, k141_152_13, k141_69_111, k141_114_35

Subsystem: Transport, Outer Membrane Porin